Oxidoreduction of electron transfer metabolites in an organism or community that the file does not name
Subsystem of GCF_964252455.1 (pascalaldo/bigg_models_data), a genome-scale metabolic model of an organism or community that the file does not name. It holds 3 reactions and 4 genes.
The model file names no subsystems; reactions are grouped by the subsystem or pathway that their identifiers have in BiGG, VMH, KEGG or MetaCyc, so a group may be only a fragment of its pathway.

- Carbon monoxide + Oxidized ferredoxin + H2O => CO2 + Reduced ferredoxin + 2 H+ in the cytosol. CO2FO, encoded by CLOINNGCF_964252455_07375.
- Oxidized ferredoxin + Hydrogen => Reduced ferredoxin + 2 H+ in the cytosol. FNRR3, encoded by CLOINNGCF_964252455_13280 or CLOINNGCF_964252455_17775.
- 4.5 H+ [cytosol] + NADH [cytosol] + Ubiquinone-8 [cytosol] => 3.5 H+ [extracellular space] + NAD+ [cytosol] + Ubiquinol-8 [cytosol]. NADH dehydrogenase (ubiquinone-8 & 3.5 protons) (EC 1.6.5.3), encoded by CLOINNGCF_964252455_05715.

Genes: CLOINNGCF_964252455_07375, CLOINNGCF_964252455_13280, CLOINNGCF_964252455_17775, CLOINNGCF_964252455_05715